Path2Models BMID000000142721: Tyrosine metabolism
Organism: Burkholderia pseudomallei 1026b
19 reactions and 24 genes.
The model assigns no subsystems; reactions are grouped by the KEGG pathway of their KEGG reaction, so a group may be only a fragment of its pathway. Arrows are two-way because the pipeline did not curate directions.

1. Succinate-semialdehyde:NADP+ oxidoreductase, EC 1.2.1.16, 1.2.1.79
   2 H(+) + succinate(2-) + NADPH <-> 4-oxobutanoate + H2O + NADP(+)  (intracellular)
   Genes: BP1026B_I1599 or BP1026B_II0307
   KEGG R00714

2. 5-carboxymethyl-2-hydroxymuconic-semialdehyde:NADP+ oxidoreductase, EC 1.1.1.312, 1.2.1.45
   H(+) + H(+) + (3E)-5-oxopent-3-ene-1,2,5-tricarboxylate + NADPH <-> 5-Carboxymethyl-2-hydroxymuconic semialdehyde + H2O + NADP(+)  (intracellular)
   Genes: BP1026B_II0767
   KEGG R04419

3. 3,4-Dihydroxyphenylacetate:oxygen 2,3-oxidoreductase (decyclizing), EC 1.13.11.15
   H(+) + 5-Carboxymethyl-2-hydroxymuconic semialdehyde <-> dioxygen + (3,4-dihydroxyphenyl)acetate  (intracellular)
   Genes: BP1026B_II0768
   KEGG R03303

4. 4-Hydroxyphenylpyruvate:oxygen oxidoreductase (hydroxylating,decarboxylating), EC 1.13.11.27
   CO(2) + homogentisate <-> 3-(4-hydroxyphenyl)pyruvate + dioxygen  (intracellular)
   Genes: BP1026B_I3481 or BP1026B_II0369
   KEGG R02521

5. L-tyrosine:2-oxoglutarate aminotransferase, EC 2.6.1.1, 2.6.1.5, 2.6.1.57, 2.6.1.9
   2-oxoglutarate + L-tyrosine zwitterion <-> 3-(4-hydroxyphenyl)pyruvate + L-glutamate  (intracellular)
   Genes: BP1026B_I1677 or BP1026B_I2978 or BP1026B_I3367 or BP1026B_II0394 or BP1026B_II0888 or BP1026B_II2367
   KEGG R00734

6. L-Tyrosine:oxygen oxidoreductase (deaminating), EC 1.4.3.2
   H(+) + H2O + dioxygen + L-tyrosine zwitterion <-> H(+) + NH4(+) + 3-(4-hydroxyphenyl)pyruvate + hydrogen peroxide  (intracellular)
   Genes: BP1026B_I1677 or BP1026B_I2978 or BP1026B_I3367 or BP1026B_II0394 or BP1026B_II0888 or BP1026B_II2367
   KEGG R00729

7. L-tyrosine:pyruvate aminotransferase, EC 2.6.1.58
   pyruvate + L-tyrosine zwitterion <-> 3-(4-hydroxyphenyl)pyruvate + L-alanine zwitterion  (intracellular)
   Genes: BP1026B_I1677 or BP1026B_I2978 or BP1026B_I3367 or BP1026B_II0394 or BP1026B_II0888 or BP1026B_II2367
   KEGG R09254

8. Homogentisate:oxygen 1,2-oxidoreductase (decyclizing), EC 1.13.11.5
   H(+) + 4-maleylacetoacetate <-> homogentisate + dioxygen  (intracellular)
   Genes: BP1026B_I0577
   KEGG R02519

9. 5-carboxymethyl-2-hydroxymuconic-semialdehyde:NAD+ oxidoreductase, EC 1.1.1.312, 1.2.1.45, 1.2.1.60
   2 H(+) + NADH(2-) + (3E)-5-oxopent-3-ene-1,2,5-tricarboxylate <-> 5-Carboxymethyl-2-hydroxymuconic semialdehyde + H2O + NAD(+)  (intracellular)
   Genes: BP1026B_II0767
   KEGG R04418

10. Succinate-semialdehyde:NAD+ oxidoreductase, EC 1.2.1.16, 1.2.1.24
   2 H(+) + NADH(2-) + succinate(2-) <-> 4-oxobutanoate + H2O + NAD(+)  (intracellular)
   Genes: BP1026B_I1599 or BP1026B_II0307
   KEGG R00713

11. 3,4-dihydroxyphenylethyleneglycol:NAD+ oxidoreductase, EC 1.1.1.1
   3,4-dihydroxyphenylethyleneglycol + NAD(+) <-> H(+) + NADH(2-) + 3,4-dihydroxymandelaldehyde  (intracellular)
   Genes: BP1026B_I2731 or BP1026B_II2057 or BP1026B_II2084
   KEGG R04880

12. 4-hydroxy-2-oxo-heptandioate succinate semialdehyde-lyase (pyruvate-forming), EC 4.1.2.-, 4.1.2.n4
   4-oxobutanoate + pyruvate <-> 4-hydroxy-2-ketopimelate  (intracellular)
   Genes: BP1026B_II0771
   KEGG R01645, R01647

13. R04895, EC 4.2.1.-
   2-oxohept-3-enedioate + H2O <-> 4-hydroxy-2-ketopimelate  (intracellular)
   Genes: BP1026B_II0770
   KEGG R04895, R06897

14. R04131, EC 4.2.1.-
   H2O + 2-Oxohept-3-enedioate <-> 4-hydroxy-2-ketopimelate  (intracellular)
   Genes: BP1026B_II0770
   KEGG R04131, R04132

15. 3-Maleylpyruvate cis-trans-isomerase, EC 5.2.1.2, 5.2.1.4
   3-maleylpyruvate <-> 3-fumarylpyruvate  (intracellular)
   Genes: BP1026B_I2983
   KEGG R03868

16. 5-Carboxymethyl-2-hydroxymuconate delta2,delta4-2-oxo,delta3-isomerase, EC 5.3.3.10
   (3E)-5-oxopent-3-ene-1,2,5-tricarboxylate <-> 5-Carboxy-2-oxohept-3-enedioate  (intracellular)
   Genes: BP1026B_II0769
   KEGG R04379

17. 5-oxopent-3-ene-1,2,5-tricarboxylate carboxy-lyase, EC 4.1.1.68
   H(+) + 5-Carboxy-2-oxohept-3-enedioate <-> CO(2) + 2-oxohept-3-enedioate  (intracellular)
   Genes: BP1026B_II0765 or BP1026B_II0766
   KEGG R04380

18. R04134, EC 5.3.3.-
   2-oxohept-3-enedioate <-> 2-Oxohept-3-enedioate  (intracellular)
   Genes: BP1026B_II0765 or BP1026B_II0766
   KEGG R04134

19. 4-fumarylacetoacetate fumarylhydrolase, EC 3.7.1.2
   H2O + 4-fumarylacetoacetate(2-) <-> H(+) + acetoacetate + fumarate(2-)  (intracellular)
   Genes: BP1026B_I0576 or BP1026B_I3116
   KEGG R01364

Genes: BP1026B_I3481, BP1026B_II0369, BP1026B_I1599, BP1026B_II0307, BP1026B_I2731, BP1026B_II2057, BP1026B_II2084, BP1026B_I2983, BP1026B_I0577, BP1026B_II0768, BP1026B_II0769, BP1026B_II0765, BP1026B_II0766, BP1026B_II0770, BP1026B_II0771, BP1026B_II0767, BP1026B_I1677, BP1026B_I2978, BP1026B_I3367, BP1026B_II0394, BP1026B_II0888, BP1026B_II2367, BP1026B_I0576, BP1026B_I3116